Porphyrin and chlorophyll metabolism in Lactiplantibacillus plantarum
Subsystem of Lactobacillus plantarum strain Nizo2753 (Tjmoutinho/Lactobacillus), a genome-scale metabolic model of Lactiplantibacillus plantarum. It holds 16 reactions and 3 genes.
The model file names no subsystems; reactions are grouped by the subsystem or pathway that their identifiers have in BiGG, VMH, KEGG or MetaCyc, so a group may be only a fragment of its pathway.

- ATP + L-Glutamate + tRNA-Glu → PPi + AMP + H+ + L-Glutamyl-tRNA-Glu in the cytosol. L-Glutamate:tRNA(Glu) ligase (AMP-forming) (EC 6.1.1.17, 6.1.1.24), encoded by 1590_._209_._peg_._2431.
- 2 H+ + Cobalt-precorrin 8 ⇌ Cobyrinate in the cytosol. precorrin-8X methylmutase (EC 5.4.1.2, 5.4.99.60), encoded by 1590_._209_._peg_._2349.
- 3 H+ + Precorrin 8 ⇌ Hydrogenobyrinate in the cytosol. Precorrin 8X 11,12-methylmutase (EC 5.4.1.2, 5.4.99.61), encoded by 1590_._209_._peg_._2349.
- Protoporphyrin + Fe2+ ⇌ Heme + 2 H+ in the cytosol. protoheme ferro-lyase (protoporphyrin-forming) (EC 4.99.1.1), encoded by 1590_._209_._peg_._751.
- 6 H2O + 2 Protoporphyrin → 3 O2 + 2 ProtoporphyrinogenIX in the cytosol. Protoporphyrinogen-IX:oxygen oxidoreductase (EC 1.3.3.4), no gene assigned.
- 2 H2O + 2 CO2 + ProtoporphyrinogenIX → O2 + 2 H+ + CoproporphyrinogenIII in the cytosol. Coproporphyrinogen:oxygen oxidoreductase(decarboxylating) (EC 1.3.3.3), no gene assigned.
- 4 CO2 + CoproporphyrinogenIII → 4 H+ + UroporphyrinogenIII in the cytosol. Uroporphyrinogen-III carboxy-lyase (EC 4.1.1.37), no gene assigned.
- 2 S-Adenosyl-L-methionine + UroporphyrinogenIII → 2 S-Adenosyl-homocysteine + H+ + Precorrin 2 in the cytosol. S-Adenosyl-L-methionine:uroporphyrin-III C-methyltransferase (EC 2.1.1.107), no gene assigned.
- NAD + Precorrin 2 → NADH + 2 H+ + Sirohydrochlorin in the cytosol. S-Adenosyl-L-methionine:uroporphyrin-III C-methyltransferase (EC 1.3.1.76), no gene assigned.
- Sirohydrochlorin + Fe2+ → 2 H+ + Siroheme in the cytosol. S-Adenosyl-L-methionine:uroporphyrin-III C-methyltransferase (EC 4.99.1.4), no gene assigned.
- Nicotinate ribonucleotide + Dimethylbenzimidazole → H+ + Niacin + alpha-Ribazole 5'-phosphate in the cytosol. Nicotinate-nucleotide:dimethylbenzimidazole phospho-D-ribosyltransferase (EC 2.4.2.21), no gene assigned.
- H2O + alpha-Ribazole 5'-phosphate → Phosphate + alpha-Ribazole in the cytosol. alpha-ribazole 5-phosphate phosphatase (EC 3.1.3.73), no gene assigned.
- alpha-Ribazole + Adenosylcobinamide-GDP → H+ + GMP + Calomide in the cytosol. Adenosylcobalamin 5'-phosphate synthase (EC 2.7.8.26), no gene assigned.
- ATP + H+ + Cobinamide → Triphosphate + Adenosyl cobinamide in the cytosol. ATP:cobinamide Cobeta-adenosyltransferase (EC 2.5.1.17), no gene assigned.
- ATP + Adenosyl cobinamide → ADP + H+ + Adenosyl cobinamide phosphate in the cytosol. Adenosyl cobinamide kinase (EC 2.7.1.156), no gene assigned.
- GTP + Adenosyl cobinamide phosphate → PPi + H+ + Adenosylcobinamide-GDP in the cytosol. Adenosyl cobinamide phosphate guanyltransferase (EC 2.7.7.62), no gene assigned.

Genes: 1590_._209_._peg_._2431, 1590_._209_._peg_._2349, 1590_._209_._peg_._751